The Consensus Genome-Scale Metabolic Model of Yeast (vttresearch/Comp2GPR): Glycosylphosphatidylinositol (gpi)-anchor biosynthesis
Organism: Saccharomyces cerevisiae S288C
9 reactions and 18 genes.

1. GPI-anchor assembly, step 2 (r_0518), EC 3.5.1.89
   6-(N-acetyl-alpha-D-glucosaminyl)-1-phosphatidyl-1D-myo-inositol + H2O ⇌ 6-(alpha-D-glucosaminyl)-1-phosphatidyl-1D-myo-inositol + acetate + H+  (endoplasmic reticulum)
   Genes: GPI12
   Evidence: PMID 10085243
   Note: alternative MetaNetX ID MNXR95258 (PR #220) | KEGG ID curated (PR #220)

2. acylation of GPI inositol at 2 position, GPI-anchor assembly, step 3 (r_0137), EC 2.3.-.-
   6-(alpha-D-glucosaminyl)-1-phosphatidyl-1D-myo-inositol + palmitoyl-CoA ⇌ 6-(alpha-D-glucosaminyl)-O-acyl-1-phosphatidyl-1D-myo-inositol + CoA  (endoplasmic reticulum)
   Genes: GWT1
   Evidence: PMID 12714589

3. GPI-anchor assembly, step 5 (r_0519), EC 2.4.1.-
   6-(alpha-D-glucosaminyl)-O-acyl-1-phosphatidyl-1D-myo-inositol + dolichyl D-mannosyl phosphate ⇌ 6-O-[alpha-D-mannosyl-(1->4)-alpha-D-glucosaminyl]-O-acyl-1-phosphatidyl-1D-myo-inositol + dolichyl phosphate  (endoplasmic reticulum)
   Genes: PBN1 and GPI14
   Evidence: PMID 11102867

4. GPI-anchor assembly, step 6 (r_0520), EC 2.-.-.-
   6-O-[alpha-D-mannosyl-(1->4)-alpha-D-glucosaminyl]-O-acyl-1-phosphatidyl-1D-myo-inositol + phosphatidylethanolamine backbone ⇌ 6-O-{2-O-[(2-aminoethyl)phosphoryl]-alpha-D-mannosyl-(1->4)-alpha-D-glucosaminyl}-O-acyl-1-phosphatidyl-1D-myo-inositol  (endoplasmic reticulum)
   Genes: MCD4
   Evidence: PMID 11102867

5. GPI-anchor assembly, step 7 (r_0521), EC 2.4.1.-
   6-O-{2-O-[(2-aminoethyl)phosphoryl]-alpha-D-mannosyl-(1->4)-alpha-D-glucosaminyl}-O-acyl-1-phosphatidyl-1D-myo-inositol + dolichyl D-mannosyl phosphate ⇌ 6-O-{alpha-D-mannosyl-(1->6)-2-O-[(2-aminoethyl)phosphoryl]-alpha-D-mannosyl-(1->4)-alpha-D-glucosaminyl}-O-acyl-1-phosphatidyl-1D-myo-inositol + dolichyl phosphate  (endoplasmic reticulum)
   Genes: GPI18 and PGA1
   Evidence: PMID 15623507

6. GPI-anchor assembly, step 8 (r_0522), EC 2.4.1.-
   6-O-{alpha-D-mannosyl-(1->6)-2-O-[(2-aminoethyl)phosphoryl]-alpha-D-mannosyl-(1->4)-alpha-D-glucosaminyl}-O-acyl-1-phosphatidyl-1D-myo-inositol + dolichyl D-mannosyl phosphate ⇌ 6-O-{alpha-D-mannosyl-(1->2)-alpha-D-mannosyl-(1->6)-2-O-[(2-aminoethyl)phosphoryl]-alpha-D-mannosyl-(1->4)-alpha-D-glucosaminyl}-O-acyl-1-phosphatidyl-1D-myo-inositol  (endoplasmic reticulum)
   Genes: GPI10
   Evidence: PMID 11102867

7. GPI-anchor assembly, step 9 (r_0523), EC 2.-.-.-
   6-O-{alpha-D-mannosyl-(1->2)-alpha-D-mannosyl-(1->6)-2-O-[(2-aminoethyl)phosphoryl]-alpha-D-mannosyl-(1->4)-alpha-D-glucosaminyl}-O-acyl-1-phosphatidyl-1D-myo-inositol + phosphatidylethanolamine backbone ⇌ 6-[6-(2-aminoethylphosphoryl)-alpha-mannosyl-(1->6)-2-(2-aminoethylphosphoryl)-alpha-mannosyl-(1->6)-alpha-2-(2-aminoethylphosphoryl)mannosyl-(1->4)-alpha-glucosaminyl]-O-acyl-1-phosphatidyl-1D-myo-inositol + diglyceride backbone  (endoplasmic reticulum)
   Genes: (GPI11 and LAS21 and GPI13) or (GPI11 and GPI13)
   Evidence: PMID 10793139

8. GPI mannosyltransferase 4 (EC 2.4.1.-) (GPI mannosyltransferase IV) (GPI-MT-IV) (r_4322)
   dolichyl D-mannosyl phosphate + G00149 ⇌ dolichyl phosphate + H+ + G00140  (endoplasmic reticulum)
   Genes: SMP3
   Note: added after new annotation (PR #142)

9. Phosphatidylinositol N-acetylglucosaminyltransferase subunit GPI19 (GPI-GlcNAc transferase complex subunit GPI19) (GPI-GnT subunit GPI19) (EC 2.4.1.198) (r_4234)
   UDP-N-acetyl-alpha-D-glucosamine + 1-phosphatidyl-1D-myo-inositol ⇌ H+ + UDP + G00143  (endoplasmic reticulum)
   Genes: SPT14 and GPI2 and GPI1 and GPI15 and ERI1 and GPI19
   Note: added after new annotation (PR #142)

Genes: GWT1, GPI12, PBN1, GPI14, MCD4, GPI18, PGA1, GPI10, GPI11, LAS21, GPI13, SPT14, GPI2, GPI1, GPI15, ERI1, GPI19, SMP3